Fatty acid oxidation in Mus musculus (part 10 of 16)
Subsystem of Mus musculus (SchroederLabWSU/ecMMU1868-TPS), a genome-scale metabolic model of Mus musculus. It holds 2837 reactions and 84 genes.

reaction | equation | compartment | EC | gene rule | PMID
Beta oxidation of long chain fatty acid | 7 Coenzyme A + 7 Flavin Adenine Dinucleotide Oxidized + 7 Water + 7 Nicotinamide Adenine Dinucleotide + Palmitoyl Coenzyme A (N-C16:0 Coenzyme A) => 8 Acetyl Coenzyme A + 7 Flavin Adenine Dinucleotide Reduced + 7 Proton + 7 Nicotinamide Adenine Dinucleotide - Reduced | mitochondrion | - | Acads | -
Fatty Acid Beta Oxidation (C16->C16Oh), Mitochondrial | Flavin Adenine Dinucleotide Oxidized + Water + Palmitoyl Coenzyme A (N-C16:0 Coenzyme A) => 3-Hydroxyhexadecanoyl Coenzyme A + Flavin Adenine Dinucleotide Reduced | mitochondrion | - | Acadvl and Hadha | -
Palmitoyl Coenzyme A:Oxygen 2-Oxidoreductase | Palmitoyl Coenzyme A (N-C16:0 Coenzyme A) + Ubiquinone-10 => Trans-Hexadec-2-Enoyl Coenzyme A + Ubiquinol-10 | mitochondrion | - | Acadvl | -
Palmitoyl Coenzyme A:Oxygen 2-Oxidoreductase | Palmitoyl Coenzyme A (N-C16:0 Coenzyme A) + Ubiquinone-10 => Trans-Hexadec-2-Enoyl Coenzyme A + Ubiquinol-10 | mitochondrion | - | Acox3 | -
Palmitoyl Coenzyme A:Oxygen 2-Oxidoreductase | Palmitoyl Coenzyme A (N-C16:0 Coenzyme A) + Ubiquinone-10 => Trans-Hexadec-2-Enoyl Coenzyme A + Ubiquinol-10 | mitochondrion | - | Acadl | -
Palmitoyl Coenzyme A:Oxygen 2-Oxidoreductase | Palmitoyl Coenzyme A (N-C16:0 Coenzyme A) + Ubiquinone-10 => Trans-Hexadec-2-Enoyl Coenzyme A + Ubiquinol-10 | mitochondrion | - | Acadm | -
Palmitoyl Coenzyme A:Oxygen 2-Oxidoreductase | Palmitoyl Coenzyme A (N-C16:0 Coenzyme A) + Ubiquinone-10 => Trans-Hexadec-2-Enoyl Coenzyme A + Ubiquinol-10 | mitochondrion | - | Acox1 | -
Beta-ketoacyl CoA thiolase (18:0) | 3-Oxooctadecanoyl Coenzyme A + Coenzyme A => Acetyl Coenzyme A + Palmitoyl Coenzyme A (N-C16:0 Coenzyme A) | mitochondrion | - | Hadhb | -
Beta-ketoacyl CoA thiolase (18:0) | 3-Oxooctadecanoyl Coenzyme A + Coenzyme A => Acetyl Coenzyme A + Palmitoyl Coenzyme A (N-C16:0 Coenzyme A) | mitochondrion | - | Acaa2 | -
3-Hydroxyacyl Coenzyme A Dehydrogenase | 3-Hydroxyoctadecanoyl Coenzyme A + Nicotinamide Adenine Dinucleotide => 3-Oxooctadecanoyl Coenzyme A + Proton + Nicotinamide Adenine Dinucleotide - Reduced | mitochondrion | - | Hadha | -
3-Hydroxyacyl Coenzyme A Dehydrogenase | 3-Hydroxyoctadecanoyl Coenzyme A + Nicotinamide Adenine Dinucleotide => 3-Oxooctadecanoyl Coenzyme A + Proton + Nicotinamide Adenine Dinucleotide - Reduced | mitochondrion | - | Hadh | -
Enoyl Coenzyme A Hydratase | Water + (2E)-Octadecenoyl Coenzyme A => 3-Hydroxyoctadecanoyl Coenzyme A | mitochondrion | - | Echs1 | -
Transport of 3-Hydroxy-Isovaleryl Carnitine into Extra Cellular Space | 3-Hydroxy-Isovaleryl Carnitine [cytoplasm] => 3-Hydroxy-Isovaleryl Carnitine [extracellular] | several | - | - | -
Production of succinyl carnitine (reversible) | Succinyl Carnitine + Coenzyme A => L-Carnitine + Succinyl Coenzyme A | peroxisome | - | Crot | -
Carnitine dimethyl nonanoyl transferase, revsible, peroxisomal | L-Carnitine + 4,8 Dimethylnonanoyl Coenzyme A => Coenzyme A + 4,8-Dimethylnonanoyl Carnitine | peroxisome | - | Crot | -
Carnitine dimethyl nonanoyl transferase, revsible, peroxisomal (reversible) | Coenzyme A + 4,8-Dimethylnonanoyl Carnitine => L-Carnitine + 4,8 Dimethylnonanoyl Coenzyme A | peroxisome | - | Crot | -
Carnitine dimethyl nonanoyl transferase, revsible, peroxisomal | L-Carnitine + 4,8 Dimethylnonanoyl Coenzyme A => Coenzyme A + 4,8-Dimethylnonanoyl Carnitine | peroxisome | - | Crat | -
Carnitine dimethyl nonanoyl transferase, revsible, peroxisomal (reversible) | Coenzyme A + 4,8-Dimethylnonanoyl Carnitine => L-Carnitine + 4,8 Dimethylnonanoyl Coenzyme A | peroxisome | - | Crat | -
Carnitine O-aceyltransferase, peroxisomal | L-Carnitine + Propanoyl Coenzyme A => Coenzyme A + O-Propanoylcarnitine | peroxisome | - | Crat | -
Carnitine O-aceyltransferase, peroxisomal (reversible) | Coenzyme A + O-Propanoylcarnitine => L-Carnitine + Propanoyl Coenzyme A | peroxisome | - | Crat | -
Carnitine O acetyltransferase  reverse direction  peroxisomal | Acetyl Coenzyme A + L-Carnitine => O-Acetylcarnitine + Coenzyme A | peroxisome | 2.3.1.7 | Crat | -
Carnitine O acetyltransferase  reverse direction  peroxisomal (reversible) | O-Acetylcarnitine + Coenzyme A => Acetyl Coenzyme A + L-Carnitine | peroxisome | 2.3.1.7 | Crat | -
Choloyl Coenzyme A Hydrolase | Acetyl Coenzyme A + Water => Acetate + Coenzyme A + Proton | peroxisome | - | Acot8 | -
Acetyl Coenzyme A C-Acyltransferase (reversible) | Cis,Cis-Palmito-7,10-Dienoyl Coenzyme A + Acetyl Coenzyme A => 3-Oxolinoleoyl Coenzyme A + Coenzyme A | peroxisome | - | Acaa1b | -
3-Hydroxyacyl Coenzyme A Dehydrogenase (reversible) | 3-Oxolinoleoyl Coenzyme A + Proton + Nicotinamide Adenine Dinucleotide - Reduced => (3S)-3-Hydroxylinoleoyl Coenzyme A + Nicotinamide Adenine Dinucleotide | peroxisome | - | Hsd17b4 | -
3-Hydroxyacyl Coenzyme A Dehydrogenase | (3S)-3-Hydroxylinoleoyl Coenzyme A + Nicotinamide Adenine Dinucleotide => 3-Oxolinoleoyl Coenzyme A + Proton + Nicotinamide Adenine Dinucleotide - Reduced | peroxisome | - | Hsd17b4 | -
3-Hydroxyacyl Coenzyme A Dehydrogenase (reversible) | 3-Oxolinoleoyl Coenzyme A + Proton + Nicotinamide Adenine Dinucleotide - Reduced => (3S)-3-Hydroxylinoleoyl Coenzyme A + Nicotinamide Adenine Dinucleotide | peroxisome | - | Ehhadh | -
3-Hydroxyacyl Coenzyme A Dehydrogenase | (3S)-3-Hydroxylinoleoyl Coenzyme A + Nicotinamide Adenine Dinucleotide => 3-Oxolinoleoyl Coenzyme A + Proton + Nicotinamide Adenine Dinucleotide - Reduced | peroxisome | - | Ehhadh | -
Acetyl Coenzyme A C-Acyltransferase | 3-Oxolinoleoyl Coenzyme A + Coenzyme A => Cis,Cis-Palmito-7,10-Dienoyl Coenzyme A + Acetyl Coenzyme A | peroxisome | - | Acaa1b | -
RE1517X | Cis,Cis-Palmito-7,10-Dienoyl Coenzyme A + Flavin Adenine Dinucleotide Oxidized => Trans,Cis,Cis-2,7,10-Hexadecatrienoyl Coenzyme A + Flavin Adenine Dinucleotide Reduced | peroxisome | - | Acox1 | -
RE1517X (reversible) | Trans,Cis,Cis-2,7,10-Hexadecatrienoyl Coenzyme A + Flavin Adenine Dinucleotide Reduced => Cis,Cis-Palmito-7,10-Dienoyl Coenzyme A + Flavin Adenine Dinucleotide Oxidized | peroxisome | - | Acox1 | -
RE1517X | Cis,Cis-Palmito-7,10-Dienoyl Coenzyme A + Flavin Adenine Dinucleotide Oxidized => Trans,Cis,Cis-2,7,10-Hexadecatrienoyl Coenzyme A + Flavin Adenine Dinucleotide Reduced | peroxisome | - | Acox3 | -
RE1517X (reversible) | Trans,Cis,Cis-2,7,10-Hexadecatrienoyl Coenzyme A + Flavin Adenine Dinucleotide Reduced => Cis,Cis-Palmito-7,10-Dienoyl Coenzyme A + Flavin Adenine Dinucleotide Oxidized | peroxisome | - | Acox3 | -
Enoyl Coenzyme A Hydratase | Trans,Cis,Cis-2,7,10-Hexadecatrienoyl Coenzyme A + Water => (3S)-3-Hydroxy-Cis,Cis-Palmito-7,10-Dienoyl Coenzyme A | peroxisome | - | Ehhadh | -
Enoyl Coenzyme A Hydratase (reversible) | (3S)-3-Hydroxy-Cis,Cis-Palmito-7,10-Dienoyl Coenzyme A => Trans,Cis,Cis-2,7,10-Hexadecatrienoyl Coenzyme A + Water | peroxisome | - | Ehhadh | -
Dodecenoyl Coenzyme A Isomerase (reversible) | Trans,Cis,Cis-2,7,10-Hexadecatrienoyl Coenzyme A => 3Z,7Z,10Z-Hexadecatrienoyl Coenzyme A | peroxisome | - | Eci2 | -
Dodecenoyl Coenzyme A Isomerase | 3Z,7Z,10Z-Hexadecatrienoyl Coenzyme A => Trans,Cis,Cis-2,7,10-Hexadecatrienoyl Coenzyme A | peroxisome | - | Eci2 | -
Dodecenoyl Coenzyme A Isomerase (reversible) | Trans,Cis,Cis-2,7,10-Hexadecatrienoyl Coenzyme A => 3Z,7Z,10Z-Hexadecatrienoyl Coenzyme A | peroxisome | - | Ehhadh | -
Dodecenoyl Coenzyme A Isomerase | 3Z,7Z,10Z-Hexadecatrienoyl Coenzyme A => Trans,Cis,Cis-2,7,10-Hexadecatrienoyl Coenzyme A | peroxisome | - | Ehhadh | -
2,4-Dienoyl Coenzyme A Reductase (NADPH) (reversible) | 3Z,7Z,10Z-Hexadecatrienoyl Coenzyme A + Nicotinamide Adenine Dinucleotide Phosphate => 2E,4Z,7Z,10Z-Hexadecatetraenoyl Coenzyme A + Proton + Nicotinamide Adenine Dinucleotide Phosphate - Reduced | peroxisome | - | Decr2 | -
2,4-Dienoyl Coenzyme A Reductase (NADPH) | 2E,4Z,7Z,10Z-Hexadecatetraenoyl Coenzyme A + Proton + Nicotinamide Adenine Dinucleotide Phosphate - Reduced => 3Z,7Z,10Z-Hexadecatrienoyl Coenzyme A + Nicotinamide Adenine Dinucleotide Phosphate | peroxisome | - | Decr2 | -
3-Hydroxyacyl Coenzyme A Dehydrogenase | (3S)-3-Hydroxy-Cis,Cis-Palmito-7,10-Dienoyl Coenzyme A + Nicotinamide Adenine Dinucleotide => 3-Oxo-Cis,Cis-7,10-Hexadecadienoyl Coenzyme A + Proton + Nicotinamide Adenine Dinucleotide - Reduced | peroxisome | - | Hsd17b4 | -
3-Hydroxyacyl Coenzyme A Dehydrogenase (reversible) | 3-Oxo-Cis,Cis-7,10-Hexadecadienoyl Coenzyme A + Proton + Nicotinamide Adenine Dinucleotide - Reduced => (3S)-3-Hydroxy-Cis,Cis-Palmito-7,10-Dienoyl Coenzyme A + Nicotinamide Adenine Dinucleotide | peroxisome | - | Hsd17b4 | -
3-Hydroxyacyl Coenzyme A Dehydrogenase | (3S)-3-Hydroxy-Cis,Cis-Palmito-7,10-Dienoyl Coenzyme A + Nicotinamide Adenine Dinucleotide => 3-Oxo-Cis,Cis-7,10-Hexadecadienoyl Coenzyme A + Proton + Nicotinamide Adenine Dinucleotide - Reduced | peroxisome | - | Ehhadh | -
3-Hydroxyacyl Coenzyme A Dehydrogenase (reversible) | 3-Oxo-Cis,Cis-7,10-Hexadecadienoyl Coenzyme A + Proton + Nicotinamide Adenine Dinucleotide - Reduced => (3S)-3-Hydroxy-Cis,Cis-Palmito-7,10-Dienoyl Coenzyme A + Nicotinamide Adenine Dinucleotide | peroxisome | - | Ehhadh | -
Acetyl Coenzyme A C-Acyltransferase | 3-Oxo-Cis,Cis-7,10-Hexadecadienoyl Coenzyme A + Coenzyme A => Cis,Cis-Myristo-5,8-Dienoyl Coenzyme A + Acetyl Coenzyme A | peroxisome | - | Acaa1b | -
RE1518X | Cis,Cis-Myristo-5,8-Dienoyl Coenzyme A + Flavin Adenine Dinucleotide Oxidized => Trans-2-Cis,Cis-5,8-Tetradecatrienoyl Coenzyme A + Flavin Adenine Dinucleotide Reduced | peroxisome | - | Acox1 | -
Enoyl Coenzyme A Hydratase | Trans-2-Cis,Cis-5,8-Tetradecatrienoyl Coenzyme A + Water => 3(S)-Hydroxy-5Z,8Z-Tetradecadienoyl Coenzyme A | peroxisome | - | Ehhadh | -
Enoyl Coenzyme A Hydratase (reversible) | 3(S)-Hydroxy-5Z,8Z-Tetradecadienoyl Coenzyme A => Trans-2-Cis,Cis-5,8-Tetradecatrienoyl Coenzyme A + Water | peroxisome | - | Ehhadh | -
3-Hydroxyacyl Coenzyme A Dehydrogenase | 3(S)-Hydroxy-5Z,8Z-Tetradecadienoyl Coenzyme A + Nicotinamide Adenine Dinucleotide => 3-Oxo-Cis,Cis-5,8-Tetradecadienoyl Coenzyme A + Proton + Nicotinamide Adenine Dinucleotide - Reduced | peroxisome | - | Hsd17b4 | -
3-Hydroxyacyl Coenzyme A Dehydrogenase (reversible) | 3-Oxo-Cis,Cis-5,8-Tetradecadienoyl Coenzyme A + Proton + Nicotinamide Adenine Dinucleotide - Reduced => 3(S)-Hydroxy-5Z,8Z-Tetradecadienoyl Coenzyme A + Nicotinamide Adenine Dinucleotide | peroxisome | - | Hsd17b4 | -
3-Hydroxyacyl Coenzyme A Dehydrogenase | 3(S)-Hydroxy-5Z,8Z-Tetradecadienoyl Coenzyme A + Nicotinamide Adenine Dinucleotide => 3-Oxo-Cis,Cis-5,8-Tetradecadienoyl Coenzyme A + Proton + Nicotinamide Adenine Dinucleotide - Reduced | peroxisome | - | Ehhadh | -
3-Hydroxyacyl Coenzyme A Dehydrogenase (reversible) | 3-Oxo-Cis,Cis-5,8-Tetradecadienoyl Coenzyme A + Proton + Nicotinamide Adenine Dinucleotide - Reduced => 3(S)-Hydroxy-5Z,8Z-Tetradecadienoyl Coenzyme A + Nicotinamide Adenine Dinucleotide | peroxisome | - | Ehhadh | -
Acetyl Coenzyme A C-Acyltransferase | 3-Oxo-Cis,Cis-5,8-Tetradecadienoyl Coenzyme A + Coenzyme A => Cis,Cis-3,6-Dodecadienoyl Coenzyme A + Acetyl Coenzyme A | peroxisome | - | Acaa1b | -
Acetyl Coenzyme A C-Acyltransferase (reversible) | Cis,Cis-3,6-Dodecadienoyl Coenzyme A + Acetyl Coenzyme A => 3-Oxo-Cis,Cis-5,8-Tetradecadienoyl Coenzyme A + Coenzyme A | peroxisome | - | Acaa1b | -
Dodecenoyl Coenzyme A Isomerase | Cis,Cis-3,6-Dodecadienoyl Coenzyme A => Trans,Cis-Lauro-2,6-Dienoyl Coenzyme A | peroxisome | - | Eci2 | -
Enoyl Coenzyme A Hydratase | Trans,Cis-Lauro-2,6-Dienoyl Coenzyme A + Water => (3S)-3-Hydroxydodec-Cis-6-Enoyl Coenzyme A | peroxisome | - | Ehhadh | -
Enoyl Coenzyme A Hydratase (reversible) | (3S)-3-Hydroxydodec-Cis-6-Enoyl Coenzyme A => Trans,Cis-Lauro-2,6-Dienoyl Coenzyme A + Water | peroxisome | - | Ehhadh | -
Dodecenoyl Coenzyme A Isomerase (reversible) | Trans,Cis-Lauro-2,6-Dienoyl Coenzyme A => Cis,Cis-3,6-Dodecadienoyl Coenzyme A | peroxisome | - | Eci2 | -
Dodecenoyl Coenzyme A Isomerase | Cis,Cis-3,6-Dodecadienoyl Coenzyme A => Trans,Cis-Lauro-2,6-Dienoyl Coenzyme A | peroxisome | - | Ehhadh | -
Dodecenoyl Coenzyme A Isomerase (reversible) | Trans,Cis-Lauro-2,6-Dienoyl Coenzyme A => Cis,Cis-3,6-Dodecadienoyl Coenzyme A | peroxisome | - | Ehhadh | -
RE1527X | (3S)-3-Hydroxydodec-Cis-6-Enoyl Coenzyme A + Nicotinamide Adenine Dinucleotide => 3-Oxolaur-6-Cis-Enoyl Coenzyme A + Proton + Nicotinamide Adenine Dinucleotide - Reduced | peroxisome | - | Hsd17b4 | -
RE1527X (reversible) | 3-Oxolaur-6-Cis-Enoyl Coenzyme A + Proton + Nicotinamide Adenine Dinucleotide - Reduced => (3S)-3-Hydroxydodec-Cis-6-Enoyl Coenzyme A + Nicotinamide Adenine Dinucleotide | peroxisome | - | Hsd17b4 | -
RE1527X | (3S)-3-Hydroxydodec-Cis-6-Enoyl Coenzyme A + Nicotinamide Adenine Dinucleotide => 3-Oxolaur-6-Cis-Enoyl Coenzyme A + Proton + Nicotinamide Adenine Dinucleotide - Reduced | peroxisome | - | Ehhadh | -
RE1527X (reversible) | 3-Oxolaur-6-Cis-Enoyl Coenzyme A + Proton + Nicotinamide Adenine Dinucleotide - Reduced => (3S)-3-Hydroxydodec-Cis-6-Enoyl Coenzyme A + Nicotinamide Adenine Dinucleotide | peroxisome | - | Ehhadh | -
Acetyl Coenzyme A C-Acyltransferase | 3-Oxolaur-6-Cis-Enoyl Coenzyme A + Coenzyme A => Acetyl Coenzyme A + 4-Decenoyl Coenzyme A | peroxisome | - | Acaa1b | -
Acetyl Coenzyme A C-Acyltransferase (reversible) | Cis,Cis-Myristo-5,8-Dienoyl Coenzyme A + Acetyl Coenzyme A => 3-Oxo-Cis,Cis-7,10-Hexadecadienoyl Coenzyme A + Coenzyme A | peroxisome | - | Acaa1b | -
Acetyl Coenzyme A C-Acyltransferase (reversible) | Acetyl Coenzyme A + 4-Decenoyl Coenzyme A => 3-Oxolaur-6-Cis-Enoyl Coenzyme A + Coenzyme A | peroxisome | - | Acaa1b | -
Acetyl Coenzyme A C-Acyltransferase (reversible) | Acetyl Coenzyme A + Gamma-Linolenoyl Coenzyme A => 3-Oxo-Dihomo-Gama-Linolenoyl Coenzyme A + Coenzyme A | peroxisome | - | Acaa1b | -
3-Hydroxyacyl Coenzyme A Dehydrogenase (reversible) | 3-Oxo-Dihomo-Gama-Linolenoyl Coenzyme A + Proton + Nicotinamide Adenine Dinucleotide - Reduced => 3(S)-Hydroxy-Dihomo-Gama-Linolenoyl Coenzyme A + Nicotinamide Adenine Dinucleotide | peroxisome | - | Hsd17b4 | -
Enoyl Coenzyme A Hydratase (reversible) | 3(S)-Hydroxy-Dihomo-Gama-Linolenoyl Coenzyme A => Trans-2-Cis,Cis,Cis-8,11,14-Eicosatetraenoyl Coenzyme A + Water | peroxisome | - | Ehhadh | -
Enoyl Coenzyme A Hydratase | Trans-2-Cis,Cis,Cis-8,11,14-Eicosatetraenoyl Coenzyme A + Water => 3(S)-Hydroxy-Dihomo-Gama-Linolenoyl Coenzyme A | peroxisome | - | Ehhadh | -
3-Hydroxyacyl Coenzyme A Dehydrogenase | 3(S)-Hydroxy-Dihomo-Gama-Linolenoyl Coenzyme A + Nicotinamide Adenine Dinucleotide => 3-Oxo-Dihomo-Gama-Linolenoyl Coenzyme A + Proton + Nicotinamide Adenine Dinucleotide - Reduced | peroxisome | - | Hsd17b4 | -
3-Hydroxyacyl Coenzyme A Dehydrogenase (reversible) | 3-Oxo-Dihomo-Gama-Linolenoyl Coenzyme A + Proton + Nicotinamide Adenine Dinucleotide - Reduced => 3(S)-Hydroxy-Dihomo-Gama-Linolenoyl Coenzyme A + Nicotinamide Adenine Dinucleotide | peroxisome | - | Ehhadh | -
3-Hydroxyacyl Coenzyme A Dehydrogenase | 3(S)-Hydroxy-Dihomo-Gama-Linolenoyl Coenzyme A + Nicotinamide Adenine Dinucleotide => 3-Oxo-Dihomo-Gama-Linolenoyl Coenzyme A + Proton + Nicotinamide Adenine Dinucleotide - Reduced | peroxisome | - | Ehhadh | -
Acetyl Coenzyme A C-Acyltransferase | 3-Oxo-Dihomo-Gama-Linolenoyl Coenzyme A + Coenzyme A => Acetyl Coenzyme A + Gamma-Linolenoyl Coenzyme A | peroxisome | - | Acaa1b | -
Acetyl Coenzyme A C-Acyltransferase (reversible) | 4Z,7Z,10Z-Hexadecatrienoyl Coenzyme A + Acetyl Coenzyme A => 3-Oxo-6Z,9Z,12Z-Octadecatrienoyl Coenzyme A + Coenzyme A | peroxisome | - | Acaa1b | -
Acetyl Coenzyme A C-Acyltransferase | 3-Oxo-6Z,9Z,12Z-Octadecatrienoyl Coenzyme A + Coenzyme A => 4Z,7Z,10Z-Hexadecatrienoyl Coenzyme A + Acetyl Coenzyme A | peroxisome | - | Acaa1b | -
Acyl Coenzyme A Oxidase | 4Z,7Z,10Z-Hexadecatrienoyl Coenzyme A + Oxygen => 2E,4Z,7Z,10Z-Hexadecatetraenoyl Coenzyme A + Hydrogen Peroxide | peroxisome | - | Acox3 | -
Acyl Coenzyme A Oxidase | 4Z,7Z,10Z-Hexadecatrienoyl Coenzyme A + Oxygen => 2E,4Z,7Z,10Z-Hexadecatetraenoyl Coenzyme A + Hydrogen Peroxide | peroxisome | - | Acox2 | -
Acyl Coenzyme A Oxidase | 4Z,7Z,10Z-Hexadecatrienoyl Coenzyme A + Oxygen => 2E,4Z,7Z,10Z-Hexadecatetraenoyl Coenzyme A + Hydrogen Peroxide | peroxisome | - | Acox1 | -
3-Hydroxyacyl Coenzyme A Dehydrogenase (reversible) | 3-Oxo-6Z,9Z,12Z-Octadecatrienoyl Coenzyme A + Proton + Nicotinamide Adenine Dinucleotide - Reduced => 3(S)-Hydroxy-6Z,9Z,12Z-Octadecatrienoyl Coenzyme A + Nicotinamide Adenine Dinucleotide | peroxisome | - | Hsd17b4 | -
Enoyl Coenzyme A Hydratase (reversible) | 3(S)-Hydroxy-6Z,9Z,12Z-Octadecatrienoyl Coenzyme A => 2E,6Z,9Z,12Z-Octadecatetraenoyl Coenzyme A + Water | peroxisome | - | Ehhadh | -
Enoyl Coenzyme A Hydratase | 2E,6Z,9Z,12Z-Octadecatetraenoyl Coenzyme A + Water => 3(S)-Hydroxy-6Z,9Z,12Z-Octadecatrienoyl Coenzyme A | peroxisome | - | Ehhadh | -
3-Hydroxyacyl Coenzyme A Dehydrogenase | 3(S)-Hydroxy-6Z,9Z,12Z-Octadecatrienoyl Coenzyme A + Nicotinamide Adenine Dinucleotide => 3-Oxo-6Z,9Z,12Z-Octadecatrienoyl Coenzyme A + Proton + Nicotinamide Adenine Dinucleotide - Reduced | peroxisome | - | Hsd17b4 | -
3-Hydroxyacyl Coenzyme A Dehydrogenase (reversible) | 3-Oxo-6Z,9Z,12Z-Octadecatrienoyl Coenzyme A + Proton + Nicotinamide Adenine Dinucleotide - Reduced => 3(S)-Hydroxy-6Z,9Z,12Z-Octadecatrienoyl Coenzyme A + Nicotinamide Adenine Dinucleotide | peroxisome | - | Ehhadh | -
3-Hydroxyacyl Coenzyme A Dehydrogenase | 3(S)-Hydroxy-6Z,9Z,12Z-Octadecatrienoyl Coenzyme A + Nicotinamide Adenine Dinucleotide => 3-Oxo-6Z,9Z,12Z-Octadecatrienoyl Coenzyme A + Proton + Nicotinamide Adenine Dinucleotide - Reduced | peroxisome | - | Ehhadh | -
Beta oxidation of long chain fatty acid | 5 Coenzyme A + 5 Water + Gamma-Linolenoyl Coenzyme A + 5 Nicotinamide Adenine Dinucleotide + 2 Oxygen => 5 Acetyl Coenzyme A + 2 Hydrogen Peroxide + 5 Proton + 5 Nicotinamide Adenine Dinucleotide - Reduced + Octanoyl Coenzyme A (N-C8:0 Coenzyme A) | peroxisome | - | Hsd17b4 and Acaa1b and Acox1 | -
Fatty Acid Beta Oxidation (C8->C6), Peroxisomal | Coenzyme A + Water + Nicotinamide Adenine Dinucleotide + Oxygen + Octanoyl Coenzyme A (N-C8:0 Coenzyme A) => Acetyl Coenzyme A + Hydrogen Peroxide + Proton + Hexanoyl Coenzyme A (N-C6:0Coenzyme A) + Nicotinamide Adenine Dinucleotide - Reduced | peroxisome | - | Acox1 and Ehhadh and Hsd17b4 and Acaa1b | -
Fatty Acid Beta Oxidation (C6->C4), Peroxisomal | Coenzyme A + Water + Hexanoyl Coenzyme A (N-C6:0Coenzyme A) + Nicotinamide Adenine Dinucleotide + Oxygen => Acetyl Coenzyme A + Butanoyl Coenzyme A + Hydrogen Peroxide + Proton + Nicotinamide Adenine Dinucleotide - Reduced | peroxisome | - | Acox1 and Ehhadh and Hsd17b4 and Acaa1b | -
Acyl Coenzyme A Oxidase | Butanoyl Coenzyme A + Oxygen => Crotonoyl Coenzyme A + Hydrogen Peroxide | peroxisome | - | Acox3 | -
Acyl Coenzyme A Oxidase | Butanoyl Coenzyme A + Oxygen => Crotonoyl Coenzyme A + Hydrogen Peroxide | peroxisome | - | Acox1 | -
Acyl Coenzyme A Oxidase | Hexanoyl Coenzyme A (N-C6:0Coenzyme A) + Oxygen => Hydrogen Peroxide + Trans-Hex-2-Enoyl Coenzyme A | peroxisome | - | Acox3 | -
Fatty Acid Beta Oxidation (C6:1->C4:0), Peroxisomal | Coenzyme A + Water + Trans-Hex-2-Enoyl Coenzyme A + Nicotinamide Adenine Dinucleotide => Acetyl Coenzyme A + Butanoyl Coenzyme A + Proton + Nicotinamide Adenine Dinucleotide - Reduced | peroxisome | - | Ehhadh and Hsd17b4 and Acaa1b | -
Enoyl Coenzyme A Hydratase | Water + Trans-Hex-2-Enoyl Coenzyme A => 3S-Hydroxy-Hexanoyl Coenzyme A | peroxisome | - | Ehhadh | -
3-Hydroxyacyl Coenzyme A Dehydrogenase | 3S-Hydroxy-Hexanoyl Coenzyme A + Nicotinamide Adenine Dinucleotide => 3-Oxo-Hexanoyl Coenzyme A + Proton + Nicotinamide Adenine Dinucleotide - Reduced | peroxisome | - | Ehhadh | -
Acetyl Coenzyme A C-Acyltransferase | 3-Oxo-Hexanoyl Coenzyme A + Coenzyme A => Acetyl Coenzyme A + Butanoyl Coenzyme A | peroxisome | - | Acaa1b | -
Acetyl Coenzyme A C-Acyltransferase | 3-Oxo-Hexanoyl Coenzyme A + Coenzyme A => Acetyl Coenzyme A + Butanoyl Coenzyme A | peroxisome | - | Myo5b | -
3-Hydroxyacyl Coenzyme A Dehydrogenase | 3S-Hydroxy-Hexanoyl Coenzyme A + Nicotinamide Adenine Dinucleotide => 3-Oxo-Hexanoyl Coenzyme A + Proton + Nicotinamide Adenine Dinucleotide - Reduced | peroxisome | - | Hsd17b4 | -
Acyl Coenzyme A Oxidase | Hexanoyl Coenzyme A (N-C6:0Coenzyme A) + Oxygen => Hydrogen Peroxide + Trans-Hex-2-Enoyl Coenzyme A | peroxisome | - | Acox1 | -
Acylcoa Hydrolase, Peroxisome | Water + Hexanoyl Coenzyme A (N-C6:0Coenzyme A) => Coenzyme A + Proton + Hexanoate (N-C6:0) | peroxisome | - | - | -
Acylcoa Hydrolase, Peroxisome (reversible) | Coenzyme A + Proton + Hexanoate (N-C6:0) => Water + Hexanoyl Coenzyme A (N-C6:0Coenzyme A) | peroxisome | - | - | -
Acyl Coenzyme A Oxidase | Oxygen + Octanoyl Coenzyme A (N-C8:0 Coenzyme A) => (2E)-Octenoyl Coenzyme A + Hydrogen Peroxide | peroxisome | - | Acox3 | -
Enoyl Coenzyme A Hydratase | (2E)-Octenoyl Coenzyme A + Water => 3S-Hydroxy-Octanoyl Coenzyme A | peroxisome | - | Ehhadh | -
3-Hydroxyacyl Coenzyme A Dehydrogenase | 3S-Hydroxy-Octanoyl Coenzyme A + Nicotinamide Adenine Dinucleotide => 3-Oxo-Octanoyl Coenzyme A + Proton + Nicotinamide Adenine Dinucleotide - Reduced | peroxisome | - | Ehhadh | -
Acetyl Coenzyme A C-Acyltransferase | 3-Oxo-Octanoyl Coenzyme A + Coenzyme A => Acetyl Coenzyme A + Hexanoyl Coenzyme A (N-C6:0Coenzyme A) | peroxisome | - | Acaa1b | -
Acetyl Coenzyme A C-Acyltransferase | 3-Oxo-Octanoyl Coenzyme A + Coenzyme A => Acetyl Coenzyme A + Hexanoyl Coenzyme A (N-C6:0Coenzyme A) | peroxisome | - | Myo5b | -
3-Hydroxyacyl Coenzyme A Dehydrogenase | 3S-Hydroxy-Octanoyl Coenzyme A + Nicotinamide Adenine Dinucleotide => 3-Oxo-Octanoyl Coenzyme A + Proton + Nicotinamide Adenine Dinucleotide - Reduced | peroxisome | - | Hsd17b4 | -
Acyl Coenzyme A Oxidase | Oxygen + Octanoyl Coenzyme A (N-C8:0 Coenzyme A) => (2E)-Octenoyl Coenzyme A + Hydrogen Peroxide | peroxisome | - | Acox1 | -
Octanoyl-CoA:L-carnitine O-octanoyltransferase EC:2.3.1.137 | L-Carnitine + Octanoyl Coenzyme A (N-C8:0 Coenzyme A) => Octanoyl Carnitine + Coenzyme A | peroxisome | - | Crot | -
Beta oxidation of long chain fatty acid | 5 Coenzyme A + 5 Water + Gamma-Linolenoyl Coenzyme A + 5 Nicotinamide Adenine Dinucleotide + 2 Oxygen => 5 Acetyl Coenzyme A + 2 Hydrogen Peroxide + 5 Proton + 5 Nicotinamide Adenine Dinucleotide - Reduced + Octanoyl Coenzyme A (N-C8:0 Coenzyme A) | peroxisome | - | Acaa1b and Acox1 and Ehhadh | -
Beta oxidation of long chain fatty acid | 5 Coenzyme A + 5 Water + Gamma-Linolenoyl Coenzyme A + 5 Nicotinamide Adenine Dinucleotide + 2 Oxygen => 5 Acetyl Coenzyme A + 2 Hydrogen Peroxide + 5 Proton + 5 Nicotinamide Adenine Dinucleotide - Reduced + Octanoyl Coenzyme A (N-C8:0 Coenzyme A) | peroxisome | - | Acox1 and Hsd17b4 and Acaa1b | -
Beta oxidation of long chain fatty acid | 5 Coenzyme A + 5 Water + Gamma-Linolenoyl Coenzyme A + 5 Nicotinamide Adenine Dinucleotide + 2 Oxygen => 5 Acetyl Coenzyme A + 2 Hydrogen Peroxide + 5 Proton + 5 Nicotinamide Adenine Dinucleotide - Reduced + Octanoyl Coenzyme A (N-C8:0 Coenzyme A) | peroxisome | - | Acox1 and Acaa1b and Ehhadh | -
Acyl Coenzyme A Oxidase | Gamma-Linolenoyl Coenzyme A + Oxygen => 2E,6Z,9Z,12Z-Octadecatetraenoyl Coenzyme A + Hydrogen Peroxide | peroxisome | - | Acox3 | -
Acyl Coenzyme A Oxidase | Gamma-Linolenoyl Coenzyme A + Oxygen => 2E,6Z,9Z,12Z-Octadecatetraenoyl Coenzyme A + Hydrogen Peroxide | peroxisome | - | Acox2 | -
Acyl Coenzyme A Oxidase | Gamma-Linolenoyl Coenzyme A + Oxygen => 2E,6Z,9Z,12Z-Octadecatetraenoyl Coenzyme A + Hydrogen Peroxide | peroxisome | - | Acox1 | -
Dodecenoyl Coenzyme A Isomerase | Trans-2-Cis,Cis,Cis-8,11,14-Eicosatetraenoyl Coenzyme A => Trans-3-Cis-8,11,14-Eicosatetraenoyl Coenzyme A | peroxisome | - | Eci2 | -
2,4-Dienoyl Coenzyme A Reductase (NADPH) (reversible) | Trans-3-Cis-8,11,14-Eicosatetraenoyl Coenzyme A + Nicotinamide Adenine Dinucleotide Phosphate => 2-Trans-Cis,Cis,Cis,Cis-4,8,11,14-Eicosapentaenoyl Coenzyme A + Proton + Nicotinamide Adenine Dinucleotide Phosphate - Reduced | peroxisome | - | Decr2 | -
2,4-Dienoyl Coenzyme A Reductase (NADPH) | 2-Trans-Cis,Cis,Cis,Cis-4,8,11,14-Eicosapentaenoyl Coenzyme A + Proton + Nicotinamide Adenine Dinucleotide Phosphate - Reduced => Trans-3-Cis-8,11,14-Eicosatetraenoyl Coenzyme A + Nicotinamide Adenine Dinucleotide Phosphate | peroxisome | - | Decr2 | -
Dodecenoyl Coenzyme A Isomerase (reversible) | Trans-3-Cis-8,11,14-Eicosatetraenoyl Coenzyme A => Trans-2-Cis,Cis,Cis-8,11,14-Eicosatetraenoyl Coenzyme A | peroxisome | - | Eci2 | -
Dodecenoyl Coenzyme A Isomerase | Trans-2-Cis,Cis,Cis-8,11,14-Eicosatetraenoyl Coenzyme A => Trans-3-Cis-8,11,14-Eicosatetraenoyl Coenzyme A | peroxisome | - | Ehhadh | -
Dodecenoyl Coenzyme A Isomerase (reversible) | Trans-3-Cis-8,11,14-Eicosatetraenoyl Coenzyme A => Trans-2-Cis,Cis,Cis-8,11,14-Eicosatetraenoyl Coenzyme A | peroxisome | - | Ehhadh | -
Fatty Acid Beta Oxidation (C10:1->C10:2), Peroxisomal | 4-Decenoyl Coenzyme A + Oxygen => 2,4-Decadienoyl Coenzyme A + Hydrogen Peroxide | peroxisome | - | Acox1 | -
Fatty Acid Beta Oxidation (C10:2->C10:1), Peroxisomal | 2,4-Decadienoyl Coenzyme A + Proton + Nicotinamide Adenine Dinucleotide Phosphate - Reduced => 3-Decenoyl Coenzyme A + Nicotinamide Adenine Dinucleotide Phosphate | peroxisome | - | Decr2 | -
Isomerization (C10:1), Peroxisomal | 3-Decenoyl Coenzyme A => Trans-Dec-2-Enoyl Coenzyme A | peroxisome | - | Ehhadh | -
3 hydroxyacyl CoA dehydratase  3 hydroxydecanoyl CoA   peroxisomal | Trans-Dec-2-Enoyl Coenzyme A + Water => (S)-3-Hydroxydecanoyl Coenzyme A | peroxisome | 4.2.1.17, 4.2.1.74 | Hadha and Ehhadh and Echs1 | -
3 hydroxyacyl CoA dehydrogenase  3 oxodecanoyl CoA   peroxisomal | (S)-3-Hydroxydecanoyl Coenzyme A + Nicotinamide Adenine Dinucleotide => 3-Oxodecanoyl Coenzyme A + Proton + Nicotinamide Adenine Dinucleotide - Reduced | peroxisome | 1.1.1.211, 1.1.1.35 | Hadha and Ehhadh and Hadh | -
Acetyl CoA C acetyltransferase  octanoyl CoA   peroxisomal | 3-Oxodecanoyl Coenzyme A + Coenzyme A => Acetyl Coenzyme A + Octanoyl Coenzyme A (N-C8:0 Coenzyme A) | peroxisome | 2.3.1.16, 2.3.1.9 | Acaa1b | -
Fatty Acid Beta Oxidation (C10:1->C8:0), Peroxisomal | Coenzyme A + Trans-Dec-2-Enoyl Coenzyme A + Water + Nicotinamide Adenine Dinucleotide => Acetyl Coenzyme A + Proton + Nicotinamide Adenine Dinucleotide - Reduced + Octanoyl Coenzyme A (N-C8:0 Coenzyme A) | peroxisome | - | Ehhadh and Hsd17b4 and Acaa1b | -
Isomerization (C10:1), Peroxisomal | 3-Decenoyl Coenzyme A => Trans-Dec-2-Enoyl Coenzyme A | peroxisome | - | Eci2 | -
2, 4-Dienoyl Coenzyme A Reductase (NADPH) | 2,4-Decadienoyl Coenzyme A + Proton + Nicotinamide Adenine Dinucleotide - Reduced => 3-Decenoyl Coenzyme A + Nicotinamide Adenine Dinucleotide | peroxisome | - | Decr1 | -
2, 4-Dienoyl Coenzyme A Reductase (NADPH) | 2,4-Decadienoyl Coenzyme A + Proton + Nicotinamide Adenine Dinucleotide - Reduced => 3-Decenoyl Coenzyme A + Nicotinamide Adenine Dinucleotide | peroxisome | - | Decr2 | -
RE1519X (reversible) | 2,4-Decadienoyl Coenzyme A + Flavin Adenine Dinucleotide Reduced => 4-Decenoyl Coenzyme A + Flavin Adenine Dinucleotide Oxidized | peroxisome | - | Acox1 | -
Acyl Coenzyme A Oxidase | 4-Decenoyl Coenzyme A => 2,4-Decadienoyl Coenzyme A + 2 Hydrogen atom | peroxisome | - | Acox3 | -
RE1519X (reversible) | 2,4-Decadienoyl Coenzyme A + Flavin Adenine Dinucleotide Reduced => 4-Decenoyl Coenzyme A + Flavin Adenine Dinucleotide Oxidized | peroxisome | - | Acox3 | -
Acyl Coenzyme A Oxidase | 4-Decenoyl Coenzyme A => 2,4-Decadienoyl Coenzyme A + 2 Hydrogen atom | peroxisome | - | Acox1 | -
RE1519X | 4-Decenoyl Coenzyme A + Flavin Adenine Dinucleotide Oxidized => 2,4-Decadienoyl Coenzyme A + Flavin Adenine Dinucleotide Reduced | peroxisome | - | Acox1 | -
RE1519X | 4-Decenoyl Coenzyme A + Flavin Adenine Dinucleotide Oxidized => 2,4-Decadienoyl Coenzyme A + Flavin Adenine Dinucleotide Reduced | peroxisome | - | Acox3 | -
RE1518X | Cis,Cis-Myristo-5,8-Dienoyl Coenzyme A + Flavin Adenine Dinucleotide Oxidized => Trans-2-Cis,Cis-5,8-Tetradecatrienoyl Coenzyme A + Flavin Adenine Dinucleotide Reduced | peroxisome | - | Acox3 | -
Enoyl Coenzyme A Hydratase (reversible) | (3S)-3-Hydroxylinoleoyl Coenzyme A => Trans,Cis,Cis-2,9,12-Octadecatrienoyl Coenzyme A + Water | peroxisome | - | Ehhadh | -
RE1516X (reversible) | Trans,Cis,Cis-2,9,12-Octadecatrienoyl Coenzyme A + Flavin Adenine Dinucleotide Reduced => Flavin Adenine Dinucleotide Oxidized + Linoleic Coenzyme A | peroxisome | - | Acox1 | -
RE1516X | Flavin Adenine Dinucleotide Oxidized + Linoleic Coenzyme A => Trans,Cis,Cis-2,9,12-Octadecatrienoyl Coenzyme A + Flavin Adenine Dinucleotide Reduced | peroxisome | - | Acox1 | -
RE1516X (reversible) | Trans,Cis,Cis-2,9,12-Octadecatrienoyl Coenzyme A + Flavin Adenine Dinucleotide Reduced => Flavin Adenine Dinucleotide Oxidized + Linoleic Coenzyme A | peroxisome | - | Acox3 | -
RE1516X | Flavin Adenine Dinucleotide Oxidized + Linoleic Coenzyme A => Trans,Cis,Cis-2,9,12-Octadecatrienoyl Coenzyme A + Flavin Adenine Dinucleotide Reduced | peroxisome | - | Acox3 | -
Enoyl Coenzyme A Hydratase | Trans,Cis,Cis-2,9,12-Octadecatrienoyl Coenzyme A + Water => (3S)-3-Hydroxylinoleoyl Coenzyme A | peroxisome | - | Ehhadh | -
Palmitoyl-CoA:L-carnitine O-palmitoyltransferase Fatty acid metabolism EC:2.3.1.21 | L-Carnitine + Linoleic Coenzyme A => Coenzyme A + Linoleyl Carnitine | peroxisome | - | Cpt1a and Cpt2 | -
Production of Dodecanedioyl Carnitine | Dodecanedioyl Coenzyme A + L-Carnitine => Dodecanedioyl Carnitine + Coenzyme A | peroxisome | - | Crot | -
Production of Dodecanedioyl Carnitine (reversible) | Dodecanedioyl Carnitine + Coenzyme A => Dodecanedioyl Coenzyme A + L-Carnitine | peroxisome | - | Crot | -
Thioesterification of Dodecanedioyl Coenzyme A for Release into Cytosol | Dodecanedioyl Coenzyme A + Water => Coenzyme A + Dodecanedioic Acid + Proton | peroxisome | - | Acot8 | -
Transport of Dodecanedioic Acid by Diffusion | Dodecanedioic Acid [peroxisome] => Dodecanedioic Acid [cytoplasm] | several | - | - | -
Activation of Dodecanedioic Acid | Adenosine Triphosphate + Coenzyme A + Dodecanedioic Acid => Adenosine Monophosphate + Dodecanedioyl Coenzyme A + Diphosphate | cytoplasm | - | - | -
Transport of Dodecanedioic Acid by Diffusion (reversible) | Dodecanedioic Acid [cytoplasm] => Dodecanedioic Acid [peroxisome] | several | - | - | -
Fatty Acid Beta Oxidation (C12Dc->C10Dc), Peroxisomal | Dodecanedioyl Coenzyme A + Coenzyme A + Water + Nicotinamide Adenine Dinucleotide + Oxygen => Acetyl Coenzyme A + Hydrogen Peroxide + Proton + Nicotinamide Adenine Dinucleotide - Reduced + Sebacoyl Coenzyme A | peroxisome | - | Acox1 and Ehhadh and Hsd17b4 and Acaa1b | -
Formation of 3-Hydroxy-Sebacoyl Coa | Water + Oxygen + Sebacoyl Coenzyme A => 3-Hydroxy-Sebacoyl Coenzyme A + Hydrogen Peroxide | peroxisome | - | Acox1 and Ech1 | -
Formation of 3-Hydroxy-Sebacic Acid | 3-Hydroxy-Sebacoyl Coenzyme A + Water => 3-Hydroxy-Sebacic Acid + Coenzyme A + Proton | peroxisome | - | - | -
Formation of 3-Hydroxy-Sebacoyl Coa | Water + Oxygen + Sebacoyl Coenzyme A => 3-Hydroxy-Sebacoyl Coenzyme A + Hydrogen Peroxide | peroxisome | - | Acox1 and Ehhadh | -
Fatty Acid Beta Oxidation (C10Dc->C8Dc) | Coenzyme A + Water + Nicotinamide Adenine Dinucleotide + Oxygen + Sebacoyl Coenzyme A => Acetyl Coenzyme A + Hydrogen Peroxide + Proton + Nicotinamide Adenine Dinucleotide - Reduced + Suberyl Coenzyme A | peroxisome | - | Acox1 and Ehhadh and Hsd17b4 and Acaa1b | -
Formation of 3-Hydoxy-Suberyl Coa | Water + Oxygen + Suberyl Coenzyme A => 3-Hydoxy-Suberyl Coenzyme A + Hydrogen Peroxide | peroxisome | - | Acox1 and Ech1 | -
Formation of 3-Hydoxy-Suberic Acid | 3-Hydoxy-Suberyl Coenzyme A + Water => 3-Hydoxy-Suberic Acid + Coenzyme A + Proton | peroxisome | - | - | -
Formation of 3-Hydoxy-Suberyl Coa | Water + Oxygen + Suberyl Coenzyme A => 3-Hydoxy-Suberyl Coenzyme A + Hydrogen Peroxide | peroxisome | - | Acox1 and Ehhadh | -
Fatty Acid Beta Oxidation (C8Dc->C6Dc), Peroxisomal | Coenzyme A + Water + Nicotinamide Adenine Dinucleotide + Oxygen + Suberyl Coenzyme A => Acetyl Coenzyme A + Adipoyl Coenzyme A + Hydrogen Peroxide + Proton + Nicotinamide Adenine Dinucleotide - Reduced | peroxisome | - | Acox1 and Ehhadh and Hsd17b4 and Acaa1b | -
Thioesterification of adipoyl coA for release into cytosol | Adipoyl Coenzyme A + Water => Adipic Acid + Coenzyme A + Proton | peroxisome | - | Acot8 | -
Transport into cytosol (diffusion) | Adipic Acid [peroxisome] => Adipic Acid [cytoplasm] | several | - | - | -
Activation of adipic acid for formation of adipoyl carnitine | Adipic Acid + Adenosine Triphosphate + Coenzyme A => Adipoyl Coenzyme A + Adenosine Monophosphate + Diphosphate | cytoplasm | - | - | -
Transport into cytosol (diffusion) (reversible) | Adipic Acid [cytoplasm] => Adipic Acid [peroxisome] | several | - | - | -
Fatty Acid Beta Oxidation (C6Dc->C4Dc), Peroxisomal | Adipoyl Coenzyme A + Coenzyme A + Water + Nicotinamide Adenine Dinucleotide + Oxygen => Acetyl Coenzyme A + Hydrogen Peroxide + Proton + Nicotinamide Adenine Dinucleotide - Reduced + Succinyl Coenzyme A | peroxisome | - | Acox1 and Ehhadh and Hsd17b4 and Acaa1b | -
Production of succinyl carnitine | L-Carnitine + Succinyl Coenzyme A => Succinyl Carnitine + Coenzyme A | peroxisome | - | Crot | -
Thioesterification of succinyl coa for release into cytosol | Water + Succinyl Coenzyme A => Coenzyme A + Proton + Succinate | peroxisome | 3.1.2.3 | Acot4 | -
Thioesterification of succinyl coa for release into cytosol | Water + Succinyl Coenzyme A => Coenzyme A + Proton + Succinate | peroxisome | 3.1.2.3 | Acot8 | -
Thioesterification of suberyl coa for release into cytosol | Water + Suberyl Coenzyme A => Coenzyme A + Proton + Suberic Acid | peroxisome | - | Acot8 | -
Transport of suberic acid into cytosol (diffusion) | Suberic Acid [peroxisome] => Suberic Acid [cytoplasm] | several | - | - | -
Transport of suberic acid into cytosol (diffusion) (reversible) | Suberic Acid [cytoplasm] => Suberic Acid [peroxisome] | several | - | - | -
Activation of suberic acid for formation of suberyl carnitine | Adenosine Triphosphate + Coenzyme A + Suberic Acid => Adenosine Monophosphate + Diphosphate + Suberyl Coenzyme A | cytoplasm | - | - | -
Production of suberyl carnitine | L-Carnitine + Suberyl Coenzyme A => Suberyl Carnitine + Coenzyme A | peroxisome | - | Crot | -
Transport of suberyl carnitine into cytosol | Suberyl Carnitine [peroxisome] => Suberyl Carnitine [cytoplasm] | several | - | Slc25a20 | -
Transport of suberyl carnitine into the extra cellular space | Suberyl Carnitine [cytoplasm] => Suberyl Carnitine [extracellular] | several | - | - | -
Transport of suberyl carnitine into cytosol (reversible) | Suberyl Carnitine [cytoplasm] => Suberyl Carnitine [peroxisome] | several | - | Slc25a20 | -
Production of suberyl carnitine (reversible) | Suberyl Carnitine + Coenzyme A => L-Carnitine + Suberyl Coenzyme A | peroxisome | - | Crot | -
Production of sebacoyl carnitine | L-Carnitine + Sebacoyl Coenzyme A => Sebacoyl Carnitine + Coenzyme A | peroxisome | - | Crot | -
Production of sebacoyl carnitine (reversible) | Sebacoyl Carnitine + Coenzyme A => L-Carnitine + Sebacoyl Coenzyme A | peroxisome | - | Crot | -
Palmitoyl-CoA:L-carnitine O-palmitoyltransferase Fatty acid metabolism EC:2.3.1.21 | L-Carnitine + Palmitoyl Coenzyme A (N-C16:0 Coenzyme A) => Coenzyme A + L-Palmitoylcarnitine | peroxisome | 2.3.1.21 | Cpt1a and Cpt2 | -
Palmitoyl-CoA:L-carnitine O-palmitoyltransferase Fatty acid metabolism EC:2.3.1.21 (reversible) | Coenzyme A + L-Palmitoylcarnitine => L-Carnitine + Palmitoyl Coenzyme A (N-C16:0 Coenzyme A) | peroxisome | 2.3.1.21 | Cpt1a and Cpt2 | -
Palmitoyl-CoA:L-carnitine O-palmitoyltransferase Fatty acid metabolism EC:2.3.1.21 | Arachidonoyl Coenzyme A + L-Carnitine => C20:4 Carnitine + Coenzyme A | peroxisome | - | Cpt1a and Cpt2 | -
Acyl CoA oxidase  hexadecanoyl CoA   peroxisomal | Oxygen + Palmitoyl Coenzyme A (N-C16:0 Coenzyme A) => Hydrogen Peroxide + Trans-Hexadec-2-Enoyl Coenzyme A | peroxisome | - | Acox1 | -
(S)-3-Hydroxyhexadecanoyl Coenzyme A Hydro-Lyase | Water + Trans-Hexadec-2-Enoyl Coenzyme A => 3S-Hydroxyhexadecanoyl Coenzyme A | peroxisome | - | Hadha and Ehhadh and Echs1 | -